One subsystem of E. coli iJR904 (bioasp/meneco-pp), a genome-scale metabolic model of an organism or community that the file does not name: 18 reactions.
The model file names no subsystems; reactions are grouped by the subsystem or pathway that their identifiers have in BiGG, VMH, KEGG or MetaCyc, so a group may be only a fragment of its pathway.

reaction | equation | compartment | EC | gene rule | PMID
Asparaginyl-tRNA synthetase | asn-L + ATP C10H12N5O13P3 + TRNA Asn C10H17O10PR2 => L-Asparaginyl-tRNA(Asn) + Diphosphate + AMP C10H12N5O7P | cytosol | 6.1.1.22 | - | -
Aspartyl-tRNA synthetase | asp-L + ATP C10H12N5O13P3 + TRNA(Asp) => L-Aspartyl-tRNA(Asp) + Diphosphate + AMP C10H12N5O7P | cytosol | 6.1.1.12, 6.1.1.23 | - | -
Cysteinyl-tRNA synthetase | ATP C10H12N5O13P3 + cys-L + TRNA(Cys) => Diphosphate + AMP C10H12N5O7P + L-Cysteinyl-tRNA(Cys) | cytosol | 6.1.1.15, 6.1.1.16 | - | -
Methionyl-tRNA formyltransferase | 10-Formyltetrahydrofolate + L-Methionyl-tRNA (Met) => H+ + N-Formylmethionyl-tRNA + 5,6,7,8-Tetrahydrofolate | cytosol | 2.1.2.9 | - | -
Glycyl-tRNA synthetase | ATP C10H12N5O13P3 + Glycine + TRNA(Gly) => Glycyl-tRNA(Gly) + Diphosphate + AMP C10H12N5O7P | cytosol | 6.1.1.14 | - | -
Histidyl-tRNA synthetase | ATP C10H12N5O13P3 + his-L + TRNA(His) => L-Histidyl-tRNA(His) + Diphosphate + AMP C10H12N5O7P | cytosol | 6.1.1.21 | - | -
Isoleucyl-tRNA synthetase | ATP C10H12N5O13P3 + ile-L + TRNA(Ile) => Diphosphate + AMP C10H12N5O7P + L-Isoleucyl-tRNA(Ile) | cytosol | 6.1.1.5 | - | -
Leucyl-tRNA synthetase | ATP C10H12N5O13P3 + leu-L + TRNA(Leu) => Diphosphate + L-Leucyl-tRNA(Leu) + AMP C10H12N5O7P | cytosol | 6.1.1.4 | - | -
Lysyl-tRNA synthetase | ATP C10H12N5O13P3 + lys-L + TRNA(Lys) => L-Lysine-tRNA (Lys) + Diphosphate + AMP C10H12N5O7P | cytosol | 6.1.1.6 | - | -
Phenylalanyl-tRNA synthetase | ATP C10H12N5O13P3 + phe-L + TRNA(Phe) => L-Phenylalanyl-tRNA(Phe) + Diphosphate + AMP C10H12N5O7P | cytosol | 6.1.1.20 | - | -
Prolyl-tRNA synthetase | ATP C10H12N5O13P3 + pro-L + TRNA(Pro) => L-Prolyl-tRNA(Pro) + Diphosphate + AMP C10H12N5O7P | cytosol | 6.1.1.15 | - | -
Seryl-tRNA synthetase | ATP C10H12N5O13P3 + ser-L + TRNA(Ser) => L-Seryl-tRNA(Ser) + Diphosphate + AMP C10H12N5O7P | cytosol | 6.1.1.11 | - | -
Seryl-tRNA synthetase (selenocystein) | ATP C10H12N5O13P3 + ser-L + TRNA(SeCys) => sertrna(sec) + Diphosphate + AMP C10H12N5O7P | cytosol | 6.1.1.11 | - | -
Selenocysteine synthase | Selenophosphate + sertrna(sec) => H+ + L-Selenocysteinyl-tRNA(Sec) + Phosphate | cytosol | 2.9.1.1 | - | -
Threonyl-tRNA synthetase | ATP C10H12N5O13P3 + thr-L + TRNA(Thr) => L-Threonyl-tRNA(Thr) + Diphosphate + AMP C10H12N5O7P | cytosol | 6.1.1.3 | - | -
Tryptophanyl-tRNA synthetase | ATP C10H12N5O13P3 + TRNA(Trp) + trp-L => L-Tryptophanyl-tRNA(Trp) + Diphosphate + AMP C10H12N5O7P | cytosol | 6.1.1.2 | - | -
Tyrosyl-tRNA synthetase | ATP C10H12N5O13P3 + TRNA(Tyr) + tyr-L => L-Tyrosyl-tRNA(Tyr) + Diphosphate + AMP C10H12N5O7P | cytosol | 6.1.1.1 | - | -
Valyl-tRNA synthetase | ATP C10H12N5O13P3 + TRNA(Val) + val-L => L-Valyl-tRNA(Val) + Diphosphate + AMP C10H12N5O7P | cytosol | 6.1.1.9 | - | -

Subsystem: tRNA charging